Cardiolipin Biosynthesis CL(16:1(9Z)/20:4(8Z,11Z,14Z,17Z)/22:0/22:1(13Z)) (SMP0099037, PW100060)

Organism: Drosophila melanogaster
Category: Metabolic

Summary
Cardiolipin (CL) is an important component of the inner mitochondrial membrane where it constitutes about 20% of the total lipid composition. It is essential for the optimal function of numerous enzymes that are involved in mitochondrial energy metabolism (Wikipedia). Cardiolipin biosynthesis occurs mainly in the mitochondria, but there also exists an alternative synthesis route for CDP-diacylglycerol that takes place in the endoplasmic reticulum. This second route may supplement this pathway. All membrane-localized enzymes are coloured dark green in the image. First, dihydroxyacetone phosphate (or glycerone phosphate) from glycolysis is used by the cytosolic enzyme glycerol-3-phosphate dehydrogenase [NAD(+)] to synthesize sn-glycerol 3-phosphate. Second, the mitochondrial outer membrane enzyme glycerol-3-phosphate acyltransferase esterifies an acyl-group to the sn-1 position of sn-glycerol 3-phosphate to form 1-acyl-sn-glycerol 3-phosphate (lysophosphatidic acid or LPA). Third, the enzyme 1-acyl-sn-glycerol-3-phosphate acyltransferase converts LPA into phosphatidic acid (PA or 1,2-diacyl-sn-glycerol 3-phosphate) by esterifying an acyl-group to the sn-2 position of the glycerol backbone. PA is then transferred to the inner mitochondrial membrane to continue cardiolipin synthesis. Fourth, magnesium-dependent phosphatidate cytidylyltransferase catalyzes the conversion of PA into CDP-diacylglycerol. Fifth, CDP-diacylglycerol--glycerol-3-phosphate 3-phosphatidyltransferase synthesizes phosphatidylglycerophosphate (PGP). Sixth, phosphatidylglycerophosphatase and protein-tyrosine phosphatase dephosphorylates PGP to form phosphatidylglycerol (PG). Last, cardiolipin synthase catalyzes the synthesis of cardiolipin by transferring a phosphatidyl group from a second CDP-diacylglycerol to PG. It requires a divalent metal cation cofactor.

Proteins
Phosphatidate cytidylyltransferase (CdsA-RA, B6IDT4); BcDNA.GH07066 (mino, Q9Y137); 1-acyl-sn-glycerol-3-phosphate acyltransferase (Agpat1, Q9VYJ4); Glycerol-3-phosphate dehydrogenase [NAD(+)], cytoplasmic (Gpdh, Q9VML0); CDP-diacylglycerol--glycerol-3-phosphate 3-phosphatidyltransferase (PL D, Q9VE36); Phosphatidylglycerophosphatase and protein-tyrosine phosphatase 1 (PTPMT1, Q9VCI6); Probable cardiolipin synthase (CMP-forming) (CLS, Q9VBN4)

Metabolites
CDP-DG(16:1(9Z)/20:4(8Z,11Z,14Z,17Z)); CDP-DG(22:0/22:1(13Z)); CL(16:1(9Z)/20:4(8Z,11Z,14Z,17Z)/22:0/22:1(13Z)); Coenzyme A; Cytidine monophosphate; Cytidine triphosphate; Dihydroxyacetone phosphate; Eicosatetraenoyl-CoA; Glycerol 3-phosphate; Hydrogen Ion; LPA(16:1(9Z)/0:0); NAD; NADH; PA(16:1(9Z)/20:4(8Z,11Z,14Z,17Z)); PG(16:1(9Z)/20:4(8Z,11Z,14Z,17Z)); PGP(16:1(9Z)/20:4(8Z,11Z,14Z,17Z)); Palmitoleyl-CoA; Phosphate; Pyrophosphate; Water

Steps
1. NADH + Dihydroxyacetone phosphate + Hydrogen Ion => NAD + Glycerol 3-phosphate; enzyme: Glycerol-3-phosphate dehydrogenase [NAD(+)], cytoplasmic (Gpdh)
2. Palmitoleyl-CoA + Glycerol 3-phosphate => Coenzyme A + LPA(16:1(9Z)/0:0); enzyme: BcDNA.GH07066 (mino)
3. LPA(16:1(9Z)/0:0) + Eicosatetraenoyl-CoA => Coenzyme A + PA(16:1(9Z)/20:4(8Z,11Z,14Z,17Z)); enzyme: 1-acyl-sn-glycerol-3-phosphate acyltransferase (Agpat1)
4. Transport: PA(16:1(9Z)/20:4(8Z,11Z,14Z,17Z)) [Mitochondrial Outer Membrane] => PA(16:1(9Z)/20:4(8Z,11Z,14Z,17Z)) [Mitochondrial Inner Membrane]
5. Cytidine triphosphate + PA(16:1(9Z)/20:4(8Z,11Z,14Z,17Z)) => CDP-DG(16:1(9Z)/20:4(8Z,11Z,14Z,17Z)) + Pyrophosphate; enzyme: Phosphatidate cytidylyltransferase (CdsA-RA); EC 2.7.7.41
6. CDP-DG(16:1(9Z)/20:4(8Z,11Z,14Z,17Z)) + Glycerol 3-phosphate => Cytidine monophosphate + PGP(16:1(9Z)/20:4(8Z,11Z,14Z,17Z)); enzyme: CDP-diacylglycerol--glycerol-3-phosphate 3-phosphatidyltransferase (PL D); EC 2.7.8.5
7. Water + PGP(16:1(9Z)/20:4(8Z,11Z,14Z,17Z)) => Phosphate + PG(16:1(9Z)/20:4(8Z,11Z,14Z,17Z)); enzyme: Phosphatidylglycerophosphatase and protein-tyrosine phosphatase 1 (PTPMT1)
8. CDP-DG(22:0/22:1(13Z)) + PG(16:1(9Z)/20:4(8Z,11Z,14Z,17Z)) => Cytidine monophosphate + CL(16:1(9Z)/20:4(8Z,11Z,14Z,17Z)/22:0/22:1(13Z)); enzyme: Probable cardiolipin synthase (CMP-forming) (CLS)

Linked pathways
Glycolysis via Dihydroxyacetone phosphate